Core_model_1_0_0_alpha (Toepfer-Lab/C3-C4_spectrum): Chorismate Biosynthesis
Organism: an organism or community that the file does not name
7 reactions.

1. DAHPSYN-RXN:2-dehydro-3-deoxyphosphoheptonate aldolase, EC 2.5.1.54
   PHOSPHO-ENOL-PYRUVATE + H2O + ERYTHROSE-4P -> 3-DEOXY-D-ARABINO-HEPTULOSONATE-7-P + Pi  (plastid)

2. 3-DEHYDROQUINATE-SYNTHASE-RXN:NIL, EC 4.2.3.4
   3-DEOXY-D-ARABINO-HEPTULOSONATE-7-P -> 5-Dehydroquinate + Pi  (plastid)

3. 3-DEHYDROQUINATE-DEHYDRATASE-RXN:NIL, EC 4.2.1.10
   5-Dehydroquinate -> 3-DEHYDRO-SHIKIMATE + H+ + H2O  (plastid)

4. SHIKIMATE-5-DEHYDROGENASE-RXN:Shikimate 5-dehydrogenase, EC 1.1.1.25
   2 H+ + NADPH + 3-DEHYDRO-SHIKIMATE -> NADP + Shikimate  (plastid)

5. SHIKIMATE-KINASE-RXN:shikimate-kinase, EC 2.7.1.71
   ATP + Shikimate -> SHIKIMATE-5P + ADP + H+  (plastid)

6. 2.5.1.19-RXN:NIL
   PHOSPHO-ENOL-PYRUVATE + SHIKIMATE-5P -> Pi + 3-ENOLPYRUVYL-SHIKIMATE-5P  (plastid)

7. CHORISMATE-SYNTHASE-RXN:Chorismate synthase, EC 4.2.3.5
   3-ENOLPYRUVYL-SHIKIMATE-5P -> Pi + Chorismate  (plastid)